# Cardiolipin Biosynthesis CL(13:0/13:0/i-13:0/18:0) (SMP0225325)

Organism: Homo sapiens
Category: Metabolite Pathway / Metabolic

## Description
Cardiolipin (CL) is an important component of the inner mitochondrial membrane where it constitutes about 20% of the total lipid composition. It is essential for the optimal function of numerous enzymes that are involved in mitochondrial energy metabolism (Wikipedia). Cardiolipin biosynthesis occurs mainly in the mitochondria, but there also exists an alternative synthesis route for CDP-diacylglycerol that takes place in the endoplasmic reticulum. This second route may supplement this pathway. All membrane-localized enzymes are coloured dark green in the image. First, dihydroxyacetone phosphate (or glycerone phosphate) from glycolysis is used by the cytosolic enzyme glycerol-3-phosphate dehydrogenase [NAD(+)] to synthesize sn-glycerol 3-phosphate. Second, the mitochondrial outer membrane enzyme glycerol-3-phosphate acyltransferase esterifies an acyl-group to the sn-1 position of sn-glycerol 3-phosphate to form 1-acyl-sn-glycerol 3-phosphate (lysophosphatidic acid or LPA). Third, the enzyme 1-acyl-sn-glycerol-3-phosphate acyltransferase converts LPA into phosphatidic acid (PA or 1,2-diacyl-sn-glycerol 3-phosphate) by esterifying an acyl-group to the sn-2 position of the glycerol backbone. PA is then transferred to the inner mitochondrial membrane to continue cardiolipin synthesis. Fourth, magnesium-dependent phosphatidate cytidylyltransferase catalyzes the conversion of PA into CDP-diacylglycerol. Fifth, CDP-diacylglycerol--glycerol-3-phosphate 3-phosphatidyltransferase synthesizes phosphatidylglycerophosphate (PGP). Sixth, phosphatidylglycerophosphatase and protein-tyrosine phosphatase dephosphorylates PGP to form phosphatidylglycerol (PG). Last, cardiolipin synthase catalyzes the synthesis of cardiolipin by transferring a phosphatidyl group from a second CDP-diacylglycerol to PG. It requires a divalent metal cation cofactor.

## Proteins
Glycerol-3-phosphate dehydrogenase [NAD(+)], cytoplasmic (GPD1, P21695); 1-Acyl-sn-glycerol-3-phosphate acyltransferase epsilon (AGPAT5, Q9NUQ2); Phosphatidate cytidylyltransferase 2 (CDS2, O95674); CDP-diacylglycerol--glycerol-3-phosphate 3-phosphatidyltransferase, mitochondrial (PGS1, Q32NB8); Phosphatidylglycerophosphatase and protein-tyrosine phosphatase 1 (PTPMT1, Q8WUK0); Cardiolipin synthase (CRLS1, Q9UJA2); Glycerol-3-phosphate acyltransferase

## Genes in the diagram
GPAM

## Metabolites
Coenzyme A; Cytidine monophosphate; Cytidine triphosphate; Dihydroxyacetone phosphate; Glycerol 3-phosphate; Hydrogen Ion; NAD; NADH; PG(16:0/16:0); Phosphate; Pyrophosphate; Tridecanoyl-CoA; Water

## Reactions among these elements
1. Dihydroxyacetone phosphate + NADH => Glycerol 3-phosphate + NAD; enzyme: Glycerol-3-phosphate dehydrogenase [NAD(+)], cytoplasmic (GPD1)

## References
PMID 16678169, PMID 21173190, PMID 22409430, PMID 18238778, PMID 16460752, PMID 24549054, PMID 7772607, PMID 14702039, PMID 17974005